C5-BRANCHED DIBASIC ACID METABOLISM in an organism or community that the file does not name
Subsystem of reduced_model_S33 (LewisLabUCSD/iCHO3K), a genome-scale metabolic model of an organism or community that the file does not name. It holds 6 reactions and 4 genes.

1. Itaconate--CoA ligase (GDP-forming), mitochondrial, EC 6.2.1.4
   CoA + gtp c10h12n5o14p3 + itaconate c5h4o4 <=> phosphate + gdp c10h12n5o11p2 + itaconyl coa c26h35n7o19p3s  (mitochondrion)
   Genes: Suclg1 and Suclg2

2. L-Citramalyl-CoA hydro-lyase, mitochondrial, EC 4.2.1.56
   h2o + itaconyl coa c26h35n7o19p3s <=> (3s)-citramalyl-coa(5-); 2-hydroxy-2-methyl-butanedioyl - coa  (mitochondrion)
   Genes: Clybl

3. L-Citramalyl-CoA pyruvate-lyase, EC 4.1.3.25
   (3s)-citramalyl-coa(5-); 2-hydroxy-2-methyl-butanedioyl - coa => pyruvate + acetyl-coa  (mitochondrion)
   Genes: Clybl

4. Itaconate--CoA ligase (ADP-forming), mitochondrial, EC 6.2.1.5
   CoA + atp c10h12n5o13p3 + itaconate c5h4o4 <=> adp c10h12n5o10p2 + phosphate + itaconyl coa c26h35n7o19p3s  (mitochondrion)
   Genes: Suclg1 and Sucla2

5. mesaconate--CoA ligase (ADP-forming), mitochondrial
   CoA + atp c10h12n5o13p3 + mesaconate;(e)-2-methyl-2-butenedioic acid <=> adp c10h12n5o10p2 + phosphate + mesaconyl-coa  (mitochondrion)
   Genes: Suclg1 and Sucla2

6. mesaconate--CoA ligase (GDP-forming)
   CoA + gtp c10h12n5o14p3 + mesaconate;(e)-2-methyl-2-butenedioic acid <=> phosphate + gdp c10h12n5o11p2 + mesaconyl-coa  (mitochondrion)
   Genes: Suclg1 and Suclg2